Ubiquinone and other terpenoid-quinone biosynthesis in Escherichia coli DEC1B
Subsystem of AGORA2 Escherichia coli DEC1B, a genome-scale metabolic model of Escherichia coli DEC1B, version 2.01. It holds 27 reactions and 17 genes.

1. oxidoreductase (2OMMBOX), EC 1.14.13.-
   2-Octaprenyl-3-methyl-6-methoxy-1,4-benzoquinone + NADPH + O2 -> H2O + NADP+ + 2-Octaprenyl-3-methyl-5-hydroxy-6-methoxy-1,4-benzoquinone  (cytosol)
   Genes: 868134.3.687_16.peg

2. Chorismate pyruvate lyase (CHRPL), EC 4.1.3.40
   chorismate -> 4-hydroxybenzoate + Pyruvate  (cytosol)
   Genes: 868134.3.4674_1.peg

3. Hydroxybenzoate octaprenyltransferase (HBZOPT), EC 2.5.1.39
   4-hydroxybenzoate + all-trans-Octaprenyl diphosphate -> 3-Octaprenyl-4-hydroxybenzoate + Diphosphate  (cytosol)
   Genes: 868134.3.4675_4.peg

4. Octaprenyl-hydroxybenzoate decarboxylase (OPHBDC), EC 4.1.1.-
   3-Octaprenyl-4-hydroxybenzoate + H+ -> 2-Octaprenylphenol + CO2  (cytosol)
   Genes: 868134.3.4463_6.peg

5. R04987 (NOPHMO), EC 1.14.13.-
   2-Octaprenylphenol + H+ + NADPH + O2 -> 2-Octaprenyl-6-hydroxyphenol + H2O + NADP+  (cytosol)
   Genes: 868134.3.3305.peg

6. 2-octaprenyl-6-hydroxyphenol methylase (OHPHM), EC 2.1.1.222, 2.1.1.64
   2-Octaprenyl-6-hydroxyphenol + S-Adenosyl-L-methionine -> 2-Octaprenyl-6-methoxyphenol + S-Adenosyl-L-homocysteine + H+  (cytosol)
   Genes: BC88_RS0125410

7. 2-octaprenyl-6-methoxyphenol hydroxylase (2OMPHH), EC 1.14.13.-
   2-Octaprenyl-6-methoxyphenol + O2 -> 2-Octaprenyl-6-methoxy-1,4-benzoquinone + H2O  (cytosol)
   Genes: 868134.3.3306.peg

8. 2-octaprenyl-6-methoxyphenol hydroxylase (anaerobic) (OMPHHX3), EC 1.14.13.-
   2-Octaprenyl-6-methoxyphenol + 2 ATP + 3 H2O + NAD+ -> 2-Octaprenyl-6-methoxy-1,4-benzoquinol + 2 ADP + 3 H+ + NADH + 2 phosphate  (cytosol)

9. 2-Octaprenyl-6-methoxy-benzoquinol methylase (OMBZLM), EC 2.1.1.201
   2-Octaprenyl-6-methoxy-1,4-benzoquinol + S-Adenosyl-L-methionine -> 2-Octaprenyl-3-methyl-6-methoxy- 1,4-benzoquinol + S-Adenosyl-L-homocysteine + H+  (cytosol)

10. 2-Octaprenyl-3-methyl-6-methoxy-1,4-benzoquinol hydroxylase (anaerobic) (OMMBLHX3), EC 1.14.13.-
   2-Octaprenyl-3-methyl-6-methoxy- 1,4-benzoquinol + 2 ATP + 3 H2O + NAD+ -> 2-Octaprenyl-3-methyl-5-hydroxy-6-methoxy-1,4-benzoquinol + 2 ADP + 3 H+ + NADH + 2 phosphate  (cytosol)

11. 3-Dimethylubiquinonol 3-methyltransferase (DMQMT), EC 2.1.1.64
   2-Octaprenyl-3-methyl-5-hydroxy-6-methoxy-1,4-benzoquinol + S-Adenosyl-L-methionine -> S-Adenosyl-L-homocysteine + H+ + Ubiquinol-8  (cytosol)

12. S-adenosylmethione,2-demthylmenaquinone methyltransferase (menaquinone 7) (AMMQT72)
   S-Adenosyl-L-homocysteine + Menaquinol 7 + NADP+ -> 2-Demethylmenaquinone 7 + S-Adenosyl-L-methionine + NADPH  (cytosol)

13. 1,4-dihydroxy-2-naphthoate polyprenyltransferase (DHNAOT7), EC 2.5.1.74
   2-Demethylmenaquinone 7 + CO2 + NADH + Diphosphate -> 1,4-Dihydroxy-2-naphthoate + all-trans-Heptaprenyl diphosphate + NAD+  (cytosol)

14. 1,4-dihydroxy-2-naphthoate octaprenyltransferase (DHNAOT)
   1,4-Dihydroxy-2-naphthoate + all-trans-Octaprenyl diphosphate -> 2-Demethylmenaquinone 8 + CO2 + H+ + Diphosphate  (cytosol)
   Genes: 868134.3.4553.peg

15. S-adenosylmethione:2-demthylmenaquinone methyltransferase (menaquinone 8) (AMMQT8r)
   2-Demethylmenaquinone 8 + S-Adenosyl-L-methionine <-> S-Adenosyl-L-homocysteine + H+ + Menaquinone 8  (cytosol)
   Genes: 868134.3.4455.peg

16. 1,4-dihydroxy-2-naphthoate octaprenyltransferase (DHNAOT4), EC 2.5.1.74
   1,4-Dihydroxy-2-naphthoate + H+ + all-trans-Octaprenyl diphosphate -> 2-Demethylmenaquinol 8 + CO2 + Diphosphate  (cytosol)

17. S-adenosylmethione:2-demthylmenaquinole methyltransferase (menaquinone 8) (AMMQLT8), EC 2.1.1.163
   2-Demethylmenaquinol 8 + S-Adenosyl-L-methionine -> S-Adenosyl-L-homocysteine + H+ + Menaquinol 8  (cytosol)

18. 2-Octaprenylphenol hydroxylase (anaerobic) (OPHHX3)
   2-Octaprenylphenol + 2 ATP + 3 H2O + NAD+ -> 2-Octaprenyl-6-hydroxyphenol + 2 ADP + 3 H+ + NADH + 2 phosphate  (cytosol)

19. 2 succinyl 6 hydroxy 2 4 cyclohexadiene 1 carboxylate synthase (2S6HCC), EC 4.2.99.20, 2.2.1.9
   2-Oxoglutarate + H+ + Isochorismate <-> 2-Succinyl-6-hydroxy-2,4-cyclohexadiene-1-carboxylate + CO2 + Pyruvate  (cytosol)

20. O-succinylbenzoate-CoA synthase (SUCBZS), EC 4.2.1.-
   2-Succinyl-6-hydroxy-2,4-cyclohexadiene-1-carboxylate -> H2O + o-Succinylbenzoate  (cytosol)
   Genes: 868134.3.2637.peg

21. o-succinylbenzoate-CoA ligase (SUCBZL), EC 6.2.1.26
   ATP + CoA + o-Succinylbenzoate -> AMP + Diphosphate + O-Succinylbenzoyl-CoA  (cytosol)
   Genes: 868134.3.2636.peg

22. 1,4-dihydroxy-2-naphthoyl-CoA synthase (DHNAS)
   H+ + O-Succinylbenzoyl-CoA -> 1,4-Dihydroxy-2-naphthoyl-CoA + H2O  (cytosol)
   Genes: BC88_RS11935

23. 1,4-dihydroxy-2-naphthoyl-CoA hydrolase (NCOAH)
   1,4-Dihydroxy-2-naphthoyl-CoA + H2O -> CoA + 1,4-Dihydroxy-2-naphthoate + H+  (cytosol)
   Genes: 868134.3.1924.peg

24. naphthoate synthase (NPHS), EC 4.1.3.36
   O-Succinylbenzoyl-CoA -> CoA + 1,4-Dihydroxy-2-naphthoate  (cytosol)
   Genes: 868134.3.2638.peg

25. isochorismate synthase (ICHORS), EC 5.4.99.6
   chorismate <-> Isochorismate  (cytosol)
   Genes: 868134.3.2641.peg

26. 2-succinyl-5-enolpyruvyl-6-hydroxy-3-cyclohexene-1-carboxylic-acid synthase (SEPHCHS), EC 2.2.1.9
   2-Oxoglutarate + H+ + Isochorismate -> 2-Succinyl-5-enolpyruvyl-6-hydroxy-3-cyclohexene-1-carboxylate + CO2  (cytosol)
   Genes: 868134.3.2640.peg

27. 2-succinyl-6-hydroxy-2,4-cyclohexadiene-1-carboxylate synthase (SHCHCS3), EC 4.2.99.20
   2-Succinyl-5-enolpyruvyl-6-hydroxy-3-cyclohexene-1-carboxylate -> 2-Succinyl-6-hydroxy-2,4-cyclohexadiene-1-carboxylate + Pyruvate  (cytosol)
   Genes: 868134.3.2639.peg

Genes: 868134.3.687_16.peg, 868134.3.3306.peg, 868134.3.4455.peg, 868134.3.4674_1.peg, 868134.3.4553.peg, BC88_RS11935, 868134.3.4675_4.peg, 868134.3.2641.peg, 868134.3.1924.peg, 868134.3.3305.peg, 868134.3.2638.peg, BC88_RS0125410, 868134.3.4463_6.peg, 868134.3.2640.peg, 868134.3.2639.peg, 868134.3.2636.peg, 868134.3.2637.peg